One subsystem of Model Exported from COBRA Toolbox (hongzhonglu/yeast_GEM_multi_omics_analysis), a genome-scale metabolic model of Saccharomyces cerevisiae S288C: 3 reactions and 4 genes.

reaction | equation | compartment | EC | gene rule | PMID
GPI-anchor assembly, step 7 | 6-O-{2-O-[(2-aminoethyl)phosphoryl]-alpha-D-mannosyl-(1->4)-alpha-D-glucosaminyl}-O-acyl-1-phosphatidyl-1D-myo-inositol + dolichyl D-mannosyl phosphate <-> 6-O-{alpha-D-mannosyl-(1->6)-2-O-[(2-aminoethyl)phosphoryl]-alpha-D-mannosyl-(1->4)-alpha-D-glucosaminyl}-O-acyl-1-phosphatidyl-1D-myo-inositol + dolichyl phosphate | cytoplasm | - | GPI18 | -
GPI-anchor assembly, step 8 | 6-O-{alpha-D-mannosyl-(1->6)-2-O-[(2-aminoethyl)phosphoryl]-alpha-D-mannosyl-(1->4)-alpha-D-glucosaminyl}-O-acyl-1-phosphatidyl-1D-myo-inositol + dolichyl D-mannosyl phosphate <-> 6-O-{alpha-D-mannosyl-(1->2)-alpha-D-mannosyl-(1->6)-2-O-[(2-aminoethyl)phosphoryl]-alpha-D-mannosyl-(1->4)-alpha-D-glucosaminyl}-O-acyl-1-phosphatidyl-1D-myo-inositol | cytoplasm | - | GPI10 | -
GPI-anchor assembly, step 9 | 6-O-{alpha-D-mannosyl-(1->2)-alpha-D-mannosyl-(1->6)-2-O-[(2-aminoethyl)phosphoryl]-alpha-D-mannosyl-(1->4)-alpha-D-glucosaminyl}-O-acyl-1-phosphatidyl-1D-myo-inositol + phosphatidylethanolamine backbone <-> 6-[6-(2-aminoethylphosphoryl)-alpha-mannosyl-(1->6)-2-(2-aminoethylphosphoryl)-alpha-mannosyl-(1->6)-alpha-2-(2-aminoethylphosphoryl)mannosyl-(1->4)-alpha-glucosaminyl]-O-acyl-1-phosphatidyl-1D-myo-inositol + diglyceride backbone | cytoplasm | - | GPI11 or GPI13 | -

Genes: GPI18, GPI10, GPI11, GPI13

Subsystem: Glycosylphosphatidylinositol (gpi)-anchor biosynthesis